Cardiolipin Biosynthesis CL(i-15:0/i-17:0/i-17:0/i-20:0) (PW478082)

Organism: Homo sapiens
Category: Metabolic

Description
Cardiolipin (CL) is an important component of the inner mitochondrial membrane where it constitutes about 20% of the total lipid composition. It is essential for the optimal function of numerous enzymes that are involved in mitochondrial energy metabolism (Wikipedia). Cardiolipin biosynthesis occurs mainly in the mitochondria, but there also exists an alternative synthesis route for CDP-diacylglycerol that takes place in the endoplasmic reticulum. This second route may supplement this pathway. All membrane-localized enzymes are coloured dark green in the image. First, dihydroxyacetone phosphate (or glycerone phosphate) from glycolysis is used by the cytosolic enzyme glycerol-3-phosphate dehydrogenase [NAD(+)] to synthesize sn-glycerol 3-phosphate. Second, the mitochondrial outer membrane enzyme glycerol-3-phosphate acyltransferase esterifies an acyl-group to the sn-1 position of sn-glycerol 3-phosphate to form 1-acyl-sn-glycerol 3-phosphate (lysophosphatidic acid or LPA). Third, the enzyme 1-acyl-sn-glycerol-3-phosphate acyltransferase converts LPA into phosphatidic acid (PA or 1,2-diacyl-sn-glycerol 3-phosphate) by esterifying an acyl-group to the sn-2 position of the glycerol backbone. PA is then transferred to the inner mitochondrial membrane to continue cardiolipin synthesis. Fourth, magnesium-dependent phosphatidate cytidylyltransferase catalyzes the conversion of PA into CDP-diacylglycerol. Fifth, CDP-diacylglycerol--glycerol-3-phosphate 3-phosphatidyltransferase synthesizes phosphatidylglycerophosphate (PGP). Sixth, phosphatidylglycerophosphatase and protein-tyrosine phosphatase dephosphorylates PGP to form phosphatidylglycerol (PG). Last, cardiolipin synthase catalyzes the synthesis of cardiolipin by transferring a phosphatidyl group from a second CDP-diacylglycerol to PG. It requires a divalent metal cation cofactor.

Proteins
Glycerol-3-phosphate dehydrogenase [NAD(+)], cytoplasmic (GPD1, P21695); 1-Acyl-sn-glycerol-3-phosphate acyltransferase epsilon (AGPAT5, Q9NUQ2); Phosphatidate cytidylyltransferase 2 (CDS2, O95674); CDP-diacylglycerol--glycerol-3-phosphate 3-phosphatidyltransferase, mitochondrial (PGS1, Q32NB8); Phosphatidylglycerophosphatase and protein-tyrosine phosphatase 1 (PTPMT1, Q8WUK0); Cardiolipin synthase (CRLS1, Q9UJA2); Glycerol-3-phosphate acyltransferase

Genes in the diagram
GPAM

Metabolites
CDP-DG(i-15:0/i-17:0); CDP-DG(i-17:0/i-20:0); Coenzyme A; Cytidine monophosphate; Cytidine triphosphate; Dihydroxyacetone phosphate; Glycerol 3-phosphate; Hydrogen Ion; Isoheptadecanoyl-CoA; Isopentadecanoyl-CoA; LysoPA(i-15:0/0:0); NAD; NADH; PA(i-15:0/i-17:0); PG(16:0/16:0); Phosphate; Pyrophosphate; Water

Reactions among these elements
1. Dihydroxyacetone phosphate + NADH => Glycerol 3-phosphate + NAD; catalysed by Glycerol-3-phosphate dehydrogenase [NAD(+)], cytoplasmic (GPD1)
2. Isopentadecanoyl-CoA + Glycerol 3-phosphate => Coenzyme A + LysoPA(i-15:0/0:0); catalysed by Glycerol-3-phosphate acyltransferase

References
PMID 16678169, PMID 21173190, PMID 22409430, PMID 16460752